Thiamine metabolism in Yarrowia lipolytica
Subsystem of v4.1.2 (Halion1/dFBA-Y.lipo), a genome-scale metabolic model of Yarrowia lipolytica. It holds 13 reactions and 7 genes.

1. acid phosphatase (secreted), EC 3.1.3.2
   H2O + FMN => phosphate + riboflavin  (extracellular)
   Genes: YALI0C06930g
   Evidence: PMID 13405892
   Note: Reaction curated in iYali4.0

2. adenylate kinase, EC 2.7.4.3
   AMP + ATP => 2 ADP  (cytoplasm)
   Genes: YALI0B00704g
   Note: Reaction included due to bidirectional BLAST with S. cerevisiae gene, added by getModelFromHomology

3. adenylate kinase, EC 2.7.4.10
   AMP + ATP => 2 ADP  (mitochondrion)
   Genes: YALI0F26521g
   Note: Reaction included due to orthology and bidirectional BLAST with S. cerevisiae gene, added by getModelFromHomology

4. adenylate kinase (GTP), EC 2.7.4.10
   AMP + GTP <=> ADP + GDP  (mitochondrion)
   Genes: YALI0F26521g
   Note: Reaction included due to orthology and bidirectional BLAST with S. cerevisiae gene, added by getModelFromHomology

5. alkaline phosphatase (dihydroneopterin), EC 3.1.3.1, 3.1.3.54, 3.1.7.6
   7,8-dihydroneopterin 3'-triphosphate + 3 H2O => 7,8-dihydroneopterin + 2 H+ + 3 phosphate  (cytoplasm)
   Genes: YALI0F16709g
   Note: Reaction included due to orthology and bidirectional BLAST with S. cerevisiae gene, added by getModelFromHomology

6. hydroxyethylthiazole kinase, EC 2.5.1.3, 2.7.1.50
   5-(2-hydroxyethyl)-4-methylthiazole + ATP => 4-methyl-5-(2-phosphonooxyethyl)thiazole + ADP + H+  (cytoplasm)
   Genes: YALI0C15554g
   Note: Reaction included due to orthology with S. cerevisiae gene, added by getModelFromHomology

7. thiamine-phosphate diphosphorylase, EC 2.5.1.3, 2.7.1.50
   4-amino-2-methyl-5-diphosphomethylpyrimidine + 4-methyl-5-(2-phosphonooxyethyl)thiazole + H+ => diphosphate + TMP  (cytoplasm)
   Genes: YALI0C15554g
   Note: Reaction included due to orthology with S. cerevisiae gene, added by getModelFromHomology

8. hydroxymethylpyrimidine kinase (ATP), EC 2.7.1.49, 2.7.4.7
   4-amino-5-hydroxymethyl-2-methylpyrimidine + ATP => 4-amino-2-methyl-5-phosphomethylpyrimidine + ADP + H+  (cytoplasm)
   Genes: YALI0E04224g
   Note: Reaction included due to orthology with S. cerevisiae gene, added by getModelFromHomology

9. phosphomethylpyrimidine kinase, EC 2.7.1.49, 2.7.4.7
   4-amino-2-methyl-5-phosphomethylpyrimidine + ATP => 4-amino-2-methyl-5-diphosphomethylpyrimidine + ADP  (cytoplasm)
   Genes: YALI0E04224g
   Evidence: PMID 10383756
   Note: Reaction included due to orthology with S. cerevisiae gene, added by getModelFromHomology

10. thiamin diphosphatase, EC 3.1.3.2
   2 H2O + TDP => H+ + 2 phosphate + thiamine  (extracellular)
   Genes: YALI0C06930g
   Note: Reaction curated in iYali4.0

11. thiamin phosphatase, EC 3.1.3.2
   H2O + TMP => phosphate + thiamine  (extracellular)
   Genes: YALI0C06930g
   Note: Reaction curated in iYali4.0

12. thiamine diphosphokinase, EC 2.7.6.2
   ATP + thiamine => AMP + H+ + TDP  (cytoplasm)
   Genes: YALI0E21351g
   Note: Reaction included due to orthology with S. cerevisiae gene, added by getModelFromHomology

13. thiamine-diphosphate kinase, EC 2.7.6.2
   ATP + TDP => ADP + TTP  (cytoplasm)
   Genes: YALI0E21351g
   Note: Reaction included due to orthology with S. cerevisiae gene, added by getModelFromHomology

Genes: YALI0C06930g, YALI0B00704g, YALI0F26521g, YALI0F16709g, YALI0C15554g, YALI0E04224g, YALI0E21351g